One subsystem of AGORA2 Streptococcus sanguinis SK150, a genome-scale metabolic model of Streptococcus sanguinis SK150, version 2.01: 7 reactions and 16 genes.

1. (2E,6E)-farnesyl-diphosphate diphosphate-lyase(alpha-farnesene-forming)
   Farnesyl diphosphate <=> alpha-Farnesene + Diphosphate  (cytosol)
   Genes: HMPREF9383_RS06045 or WP_002909385.1

2. Hydroxymethylglutaryl CoA reductase (ir), EC 1.1.1.88
   2 H+ + Hydroxymethylglutaryl-CoA + 2 NADH => CoA + (R)-mevalonate + 2 NAD+  (cytosol)
   Genes: HMPREF9383_RS00840

3. Mevalonate Kinase (ATP) Cytosol
   ATP + (R)-mevalonate => (R)-5-phosphonatomevalonate(3-) + ADP + H+  (cytosol)
   Genes: (HMPREF9383_RS00820 or WP_002910702.1) or (HMPREF9383_RS01400 or scrK [WP_002907200.1])

4. Phosphomevalonate Kinase, Cytosol
   (R)-5-phosphonatomevalonate(3-) + ATP => (R)-5-Diphosphomevalonate + ADP  (cytosol)
   Genes: HMPREF9383_RS00830 or WP_002910700.1

5. Diphosphomevalonate Decarboxylase, Cytosol
   (R)-5-Diphosphomevalonate + ATP => ADP + CO2 + Isopentenyl diphosphate + phosphate  (cytosol)
   Genes: (WP_002910701.1 or HMPREF9383_RS00825) or (WP_002908660.1 or WP_002908658.1)

6. Isopentenyl-Diphosphate D-Isomerase, EC 5.3.3.2
   Isopentenyl diphosphate <=> Dimethylallyl diphosphate  (cytosol)
   Genes: HMPREF9383_RS00835

7. Hydroxymethylglutaryl CoA synthase, EC 2.3.3.10
   CoA + H+ + Hydroxymethylglutaryl-CoA <=> Acetoacetyl-CoA + Acetyl-CoA + H2O  (cytosol)
   Genes: HMPREF9383_RS00845 or WP_002910696.1

Genes: WP_002910701.1, HMPREF9383_RS00825, WP_002908660.1, WP_002908658.1, HMPREF9383_RS06045, WP_002909385.1, HMPREF9383_RS00840, HMPREF9383_RS00845, WP_002910696.1, HMPREF9383_RS00835, HMPREF9383_RS00820, WP_002910702.1, HMPREF9383_RS01400, scrK, HMPREF9383_RS00830, WP_002910700.1

Subsystem: Squalene and cholesterol synthesis